Arginine and proline metabolism in halophilic archaeon DL31
Subsystem of Path2Models BMID000000141091, a genome-scale metabolic model of halophilic archaeon DL31. It holds 44 reactions and 94 genes.
The model assigns no subsystems; reactions are grouped by the KEGG pathway of their KEGG reaction, so a group may be only a fragment of its pathway. Arrows are two-way because the pipeline did not curate directions.

- L-argininium(1+) + fumarate(2-) <=> (N(omega)-L-arginino)succinate(1-) in the intracellular. 2-(Nomega-L-arginino)succinate arginine-lyase (fumarate-forming) (EC 4.3.2.1), encoded by Halar_1200 or MetaCyc_GJDQ_488_MONOMER.
- H(+) + diphosphate(3-) + AMP + (N(omega)-L-arginino)succinate(1-) <=> L-citrulline zwitterion + ATP + L-aspartate(1-) in the intracellular. L-Citrulline:L-aspartate ligase (AMP-forming) (EC 6.3.4.5), encoded by Halar_1199 or MetaCyc_GJDQ_487_MONOMER.
- H(+) + L-citrulline zwitterion + phosphate <=> L-ornithinium(1+) + carbamoyl phosphate(2-) in the intracellular. Carbamoyl-phosphate:L-ornithine carbamoyltransferase (EC 2.1.3.3), encoded by Halar_1207 or MetaCyc_GJDQ_495_MONOMER.
- H2O + L-argininium(1+) <=> L-ornithinium(1+) + urea in the intracellular. L-Arginine amidinohydrolase (EC 3.5.3.1), encoded by Halar_2641 or MetaCyc_GJDQ_1953_MONOMER.
- H2O + N(2)-acetyl-L-ornithine zwitterion <=> L-ornithinium(1+) + acetate in the intracellular. N2-Acetyl-L-ornithine amidohydrolase (EC 3.5.1.14, 3.5.1.16), encoded by Halar_0809 or Halar_0904 or Halar_1915.
- L-ornithinium(1+) <=> L-proline + NH4(+) in the intracellular. L-ornithine ammonia-lyase (cyclizing; L-proline-forming) (EC 4.3.1.12), encoded by Halar_1478 or Halar_2600 or Halar_3167 or MetaCyc_GJDQ_3348_MONOMER or MetaCyc_GJDQ_1911_MONOMER or MetaCyc_GJDQ_2491_MONOMER.
- H2O + NAD(+) + L-glutamate <=> H(+) + NADH(2-) + NH4(+) + 2-oxoglutarate in the intracellular. L-glutamate:NAD+ oxidoreductase (deaminating) (EC 1.4.1.2, 1.4.1.3, 1.4.1.4), encoded by Halar_0758 or Halar_2452 or Halar_0760 or Halar_0984 or Halar_1572 or MetaCyc_GJDQ_1762_MONOMER.
- H2O + NADP(+) + L-glutamate <=> H(+) + NH4(+) + 2-oxoglutarate + NADPH in the intracellular. L-Glutamate:NADP+ oxidoreductase (deaminating) (EC 1.4.1.13, 1.4.1.2, 1.4.1.3, 1.4.1.4), encoded by Halar_0758 or Halar_2452 or Halar_0760 or Halar_0984 or Halar_1572 or MetaCyc_GJDQ_41_MONOMER.
- 2-oxoglutarate + N(2)-acetyl-L-ornithine zwitterion <=> 2-acetamido-5-oxopentanoate + L-glutamate in the intracellular. N2-Acetyl-L-ornithine:2-oxoglutarate aminotransferase (EC 2.6.1.11), encoded by Halar_1205 or MetaCyc_GJDQ_493_MONOMER or MetaCyc_GJDQ_1011_MONOMER or MetaCyc_GJDQ_1032_MONOMER or MetaCyc_GJDQ_1035_MONOMER or MetaCyc_GJDQ_1410_MONOMER or MetaCyc_GJDQ_2648_MONOMER or MetaCyc_GJDQ_2738_MONOMER.
- H(+) + N-acetyl-L-gamma-glutamyl phosphate(3-) + NADPH <=> 2-acetamido-5-oxopentanoate + NADP(+) + phosphate in the intracellular. N-acetyl-L-glutamate-5-semialdehyde:NADP+ 5-oxidoreductase (phosphrylating) (EC 1.2.1.38), encoded by Halar_1203 or MetaCyc_GJDQ_491_MONOMER.
- 2 H2O + (S)-1-pyrroline-5-carboxylate + NADP(+) <=> H(+) + NADPH + L-glutamate in the intracellular. (S)-1-pyrroline-5-carboxylate:NADP+ oxidoreductase (EC 1.5.1.12), encoded by Halar_1051 or MetaCyc_GJDQ_339_MONOMER.
- H(+) + L-glutamine zwitterion + ADP + phosphate <=> NH4(+) + ATP + L-glutamate in the intracellular. L-Glutamate:ammonia ligase (ADP-forming) (EC 6.3.1.2), encoded by Halar_3184 or MetaCyc_GJDQ_2508_MONOMER.
- 2 H2O + (S)-1-pyrroline-5-carboxylate + NAD(+) <=> H(+) + NADH(2-) + L-glutamate in the intracellular. (S)-1-pyrroline-5-carboxylate:NAD+ oxidoreductase (EC 1.5.1.-, 1.5.1.12), encoded by Halar_1051.
- H(+) + CoA + N-acetyl-L-glutamate(2-) <=> acetyl-CoA(4-) + L-glutamate in the intracellular. acetyl-CoA:L-glutamate N-acetyltransferase (EC 2.1.4.1, 2.3.1.1), encoded by Halar_3003 or MetaCyc_GJDQ_488_MONOMER.
- 2-oxoglutarate + 4-hydroxy-L-glutamate(1-) <=> L-glutamate + D-4-hydroxy-2-oxoglutarate in the intracellular. L-erythro-4-hydroxyglutamate:2-oxoglutarate aminotransferase (EC 2.6.1.1, 2.6.1.23), encoded by Halar_0760 or Halar_0984 or Halar_1572.
- 4-hydroxy-L-glutamate(1-) + oxaloacetate <=> D-4-hydroxy-2-oxoglutarate + D-aspartate(1-) in the intracellular. D-Aspartate:2-oxoglutarate aminotransferase (EC 2.6.1.21), encoded by Halar_0760 or Halar_0984 or Halar_1572.
- H2O + L-glutamic 5-semialdehyde zwitterion + NAD(+) <=> 2 H(+) + NADH(2-) + L-glutamate in the intracellular. L-Glutamate 5-semialdehyde:NAD+ oxidoreductase (EC 1.5.1.12), encoded by Halar_1051.
- H2O + L-glutamine zwitterion <=> NH4(+) + L-glutamate in the intracellular. L-Glutamine amidohydrolase (EC 1.4.1.13, 1.4.7.1, 3.5.1.2, 3.5.1.38, 4.3.3.6, 6.3.5.4, 6.3.5.5), encoded by Halar_3184 or MetaCyc_GJDQ_705_MONOMER or MetaCyc_GJDQ_1026_MONOMER or MetaCyc_GJDQ_2845_MONOMER or MetaCyc_GJDQ_2109_MONOMER.
- L-ornithinium(1+) + N-acetyl-L-glutamate(2-) <=> N(2)-acetyl-L-ornithine zwitterion + L-glutamate in the intracellular. N2-Acetyl-L-ornithine:L-glutamate N-acetyltransferase (EC 2.3.1.35), encoded by Halar_0809 or Halar_0904 or Halar_1915.
- succinate(2-) + L-glutamate <=> N-(3-carboxylatopropanoyl)-L-glutamate(3-) + H2O in the intracellular. N-succinyl-L-glutamate amidohydrolase (EC 3.5.1.96), encoded by MetaCyc_GJDQ_23_MONOMER or MetaCyc_GJDQ_1140_MONOMER or MetaCyc_GJDQ_1239_MONOMER or MetaCyc_GJDQ_1266_MONOMER or MetaCyc_GJDQ_1715_MONOMER or MetaCyc_GJDQ_2125_MONOMER or MetaCyc_GJDQ_2388_MONOMER.
- 2 H(+) + NADH(2-) + N-(3-carboxylatopropanoyl)-L-glutamate(3-) <=> N-succinyl-L-glutamic 5-semialdehyde(2-) + H2O + NAD(+) in the intracellular. N-succinyl-L-glutamate 5-semialdehyde:NAD+ oxidoreductase (EC 1.2.1.71), encoded by MetaCyc_GJDQ_323_MONOMER or MetaCyc_GJDQ_1465_MONOMER or MetaCyc_GJDQ_1681_MONOMER or MetaCyc_GJDQ_2440_MONOMER.
- 2 H2O + NAD(+) + 1-pyrroline-3-hydroxy-5-carboxylate <=> H(+) + NADH(2-) + 4-hydroxy-L-glutamate(1-) in the intracellular. L-1-Pyrroline-3-hydroxy-5-carboxylate:NAD+ oxidoreductase (EC 1.5.1.-, 1.5.1.12), encoded by Halar_1051 or MetaCyc_GJDQ_339_MONOMER.
- 2 H2O + NADP(+) + 1-pyrroline-3-hydroxy-5-carboxylate <=> H(+) + 4-hydroxy-L-glutamate(1-) + NADPH in the intracellular. L-1-Pyrroline-3-hydroxy-5-carboxylate:NADP+ oxidoreductase (EC 1.5.1.12), encoded by Halar_1051.
- H2O + L-4-hydroxyglutamate semialdehyde + NAD(+) <=> 2 H(+) + NADH(2-) + 4-hydroxy-L-glutamate(1-) in the intracellular. L-erythro-4-Hydroxyglutamate:NAD+ oxidoreductase (EC 1.5.1.12, 1.5.99.8), encoded by Halar_1051 or Halar_0998.
- H2O + 4-ammoniobutanal + NAD(+) <=> 2 H(+) + NADH(2-) + 4-aminobutanoate in the intracellular. 4-aminobutanal:NAD+ 1-oxidoreductase (EC 1.2.1.-, 1.2.1.19, 1.2.1.3), encoded by Halar_1036.
- H2O + 4-ammoniobutanal + NADP(+) <=> 2 H(+) + 4-aminobutanoate + NADPH in the intracellular. 4-Aminobutyraldehyde:NAD+ oxidoreductase (EC 1.2.1.3), encoded by Halar_1036.
- 2 H(+) + NADH(2-) + 4-acetamidobutanoate <=> 4-acetamidobutanal + H2O + NAD(+) in the intracellular. N4-Acetylaminobutanal:NAD+ oxidoreductase (EC 1.2.1.3), encoded by Halar_1036 or MetaCyc_GJDQ_323_MONOMER or MetaCyc_GJDQ_1465_MONOMER or MetaCyc_GJDQ_1681_MONOMER or MetaCyc_GJDQ_2440_MONOMER.
- H(+) + NH4(+) + 4-acetamidobutanal + hydrogen peroxide <=> H(+) + N-acetylputrescinium + H2O + dioxygen in the intracellular. N-Acetylputrescine:oxygen oxidoreductase(deaminating)(flavin-containing) (EC 1.4.3.4), encoded by Halar_3668 or MetaCyc_GJDQ_3003_MONOMER.
- H(+) + H(+) + NADH(2-) + (S)-1-pyrroline-5-carboxylate <=> L-proline + NAD(+) in the intracellular. L-Proline:NAD+ 5-oxidoreductase (EC 1.5.1.2, 1.5.99.8), encoded by Halar_0998.
- H(+) + AH2 + (S)-1-pyrroline-5-carboxylate <=> L-proline + an oxidized electron acceptor in the intracellular. L-proline:(acceptor) oxidoreductase (EC 1.5.99.8), encoded by Halar_0998 or MetaCyc_GJDQ_285_MONOMER.
- H2O + a peptide <=> L-proline + a peptide in the intracellular. R00135 (EC 3.4.11.5), encoded by Halar_2019 or Halar_3519.
- 2 H(+) + (S)-1-pyrroline-5-carboxylate + NADPH <=> L-proline + NADP(+) in the intracellular. L-Proline:NADP+ 5-oxidoreductase (EC 1.5.1.2), encoded by Halar_0998.
- ATP + L-glutamate <=> L-gamma-glutamyl phosphate(2-) + ADP in the intracellular. ATP:L-glutamate 5-phosphotransferase (EC 2.7.2.11), encoded by MetaCyc_GJDQ_836_MONOMER.
- H2O + 4-guanidiniumylbutanamide(1+) <=> 4-guanidinobutanoic acid zwitterion + NH4(+) in the intracellular. 4-Guanidinobutanamide amidohydrolase (EC 3.5.1.4), encoded by Halar_1208 or MetaCyc_GJDQ_406_MONOMER or MetaCyc_GJDQ_469_MONOMER or MetaCyc_GJDQ_788_MONOMER or MetaCyc_GJDQ_971_MONOMER or MetaCyc_GJDQ_1485_MONOMER or MetaCyc_GJDQ_1668_MONOMER.
- 3 H(+) + carbamoyl phosphate(2-) + 2 ADP + phosphate <=> CO(2) + NH4(+) + H2O + 2 ATP in the intracellular. Carbon-dioxide:ammonia ligase (ADP-forming,carbamate-phosphorylating) (EC 6.3.4.16), encoded by MetaCyc_GJDQ_1123_MONOMER.
- H(+) + L-argininium(1+) <=> CO(2) + agmatinium(2+) in the intracellular. L-arginine carboxy-lyase (agmatine-forming) (EC 4.1.1.19), encoded by Halar_2682 or MetaCyc_GJDQ_1994_MONOMER.
- H2O + agmatinium(2+) <=> urea + putrescine in the intracellular. Agmatine amidinohydrolase (EC 3.5.3.11), encoded by Halar_1741 or Halar_2079 or Halar_3321 or MetaCyc_GJDQ_1040_MONOMER or MetaCyc_GJDQ_1384_MONOMER or MetaCyc_GJDQ_2647_MONOMER.
- H2O + creatine zwitterion <=> urea + sarcosine in the intracellular. Creatine amidinohydrolase (EC 3.5.3.3), encoded by MetaCyc_GJDQ_1034_MONOMER.
- 2 H(+) + carbamoyl phosphate(2-) + ADP <=> CO(2) + NH4(+) + ATP in the intracellular. ATP:carbamate phosphotransferase (EC 2.7.2.2), no gene assigned.
- H2O + N-acetyl-L-citrullinate <=> L-citrulline zwitterion + acetate in the intracellular. N-acetyl-L-citrulline amidohydrolase (EC 3.5.1.16, 3.5.1.-), encoded by Halar_0809 or Halar_0904 or Halar_1915.
- ATP + N-acetyl-L-glutamate(2-) <=> N-acetyl-L-gamma-glutamyl phosphate(3-) + ADP in the intracellular. ATP:N-acetyl-L-glutamate 5-phosphotransferase (EC 2.7.2.8), encoded by Halar_1204 or MetaCyc_GJDQ_492_MONOMER.
- 2 H(+) + N-carbamoylsarcosinate + ADP + phosphate <=> N-methylhydantoin + 2 H2O + ATP in the intracellular. N-Methylimidazolidine-2,4-dione amidohydrolase (ATP-hydrolysing) (EC 3.5.2.14), encoded by Halar_3431 or Halar_3432.
- creatinine + H2O <=> creatine zwitterion in the intracellular. Creatinine amidohydrolase (EC 3.5.2.10), encoded by Halar_1378 or Halar_1749 or Halar_2642 or Halar_3035 or Halar_3484 or MetaCyc_GJDQ_667_MONOMER or MetaCyc_GJDQ_1048_MONOMER or MetaCyc_GJDQ_1954_MONOMER or MetaCyc_GJDQ_2357_MONOMER or MetaCyc_GJDQ_2544_MONOMER or MetaCyc_GJDQ_2815_MONOMER.
- H(+) + H2O + (S)-1-pyrroline-5-carboxylate <=> L-glutamic 5-semialdehyde zwitterion in the intracellular. R03314, no gene assigned.